De Novo Triacylglycerol Biosynthesis TG(18:2(9Z,12Z)/14:1(9Z)/20:2(11Z,14Z)) (SMP0159522)

Organism: Bos taurus
Category: Metabolite Pathway / Metabolic
Propagated by homology from SMP0033224

Description
A triglyceride (TG, triacylglycerol, TAG, or triacylglyceride) is an ester derived from glycerol and three fatty acids. Triglycerides are the main constituents of body fat in humans and other animals, as well as vegetable fat. They are also present in the blood to enable the bidirectional transference of adipose fat and blood glucose from the liver, and are a major component of human skin oils. (Wikipedia) De novo biosynthesis of triglycerides is also known as the phosphatidic acid pathway, and it is mainly associated with the liver and adipose tissue. All membrane-localized enzymes are coloured dark green in the image. First, dihydroxyacetone phosphate (or glycerone phosphate) from glycolysis is used by the cytosolic enzyme glycerol-3-phosphate dehydrogenase [NAD(+)] to synthesize sn-glycerol 3-phosphate. Second, the mitochondrial outer membrane enzyme glycerol-3-phosphate acyltransferase esterifies an acyl-group to the sn-1 position of sn-glycerol 3-phosphate to form 1-acyl-sn-glycerol 3-phosphate (lysophosphatidic acid or LPA). The next three steps are localized to the endoplasmic reticulum membrane. The enzyme 1-acyl-sn-glycerol-3-phosphate acyltransferase converts LPA into phosphatidic acid (1,2-diacyl-sn-glycerol 3-phosphate) by esterifying an acyl-group to the sn-2 position of the glycerol backbone. Next, magnesium-dependent phosphatidate phosphatase catalyzes the conversion of phosphatidic acid into diacylglycerol. Last, the enzyme diacylglycerol O-acyltransferase synthesizes triacylglycerol from diacylglycerol and a fatty acyl-CoA.

Reactions among these elements
1. Dihydroxyacetone phosphate + NADH => Glycerol 3-phosphate + NAD; catalyst: Glycerol-3-phosphate dehydrogenase [NAD(+)], cytoplasmic (GPD1)
2. Linoleoyl-CoA + Glycerol 3-phosphate => Coenzyme A + LysoPA(18:2(9Z,12Z)/0:0); catalyst: Glycerol-3-phosphate acyltransferase (GNPAT), glycerol-3-phosphate acyltransferase
3. LysoPA(18:2(9Z,12Z)/0:0) + Myristoleoyl-CoA => Coenzyme A + PA(18:2(9Z,12Z)/14:1(9Z)); catalyst: 1-Acyl-sn-glycerol-3-phosphate acyltransferase
4. PA(18:2(9Z,12Z)/14:1(9Z)) + Water => DG(18:2(9Z,12Z)/14:1(9Z)/0:0) + Phosphate; catalyst: Phosphatidate phosphatase
5. DG(18:2(9Z,12Z)/14:1(9Z)/0:0) + Eicosadienoyl-CoA => TG(18:2(9Z,12Z)/14:1(9Z)/20:2(11Z,14Z)) + Coenzyme A; catalyst: Diacylglycerol O-acyltransferase

Proteins
Glycerol-3-phosphate dehydrogenase [NAD(+)], cytoplasmic (GPD1, Q5EA88)

Metabolites
Coenzyme A; DG(18:2(9Z,12Z)/14:1(9Z)/0:0); Dihydroxyacetone phosphate; Eicosadienoyl-CoA; Glycerol 3-phosphate; Hydrogen Ion; Linoleoyl-CoA; LysoPA(18:2(9Z,12Z)/0:0); Myristoleoyl-CoA; NAD; NADH; PA(18:2(9Z,12Z)/14:1(9Z)); Phosphate; TG(18:2(9Z,12Z)/14:1(9Z)/20:2(11Z,14Z)); Water

References
PMID 16305752, PMID 16276094, PMID 11860120, PMID 19393038, PMID 11827942, PMID 12077321